Pathway: Biosynthesis of cofactors - Micrococcus sp. HOU01
KEGG pathway micu01240
Organism: Micrococcus sp. HOU01 (Prokaryotes > Bacteria > Actinomycetota > Micrococcus)
Projected from a reference pathway through KEGG orthologs, so not all of it need apply to this organism.
Only part of this genome's gene assignments is listed here.
Class: Pathway map

[Lipoic acid biosynthesis, plants and bacteria, octanoyl-ACP => dihydrolipoyl-E2/H (module M00881, complete in this genome)]
(1) Octanoyl-[acp] => [Lipoyl-carrier protein E2]-N6-octanoyl-L-lysine. Octanoyl-[acp] + Lipoyl-carrier protein E2 <=> [Lipoyl-carrier protein E2]-N6-octanoyl-L-lysine + Acyl-carrier protein (R12427, EC 2.3.1.181). Catalysed by lipoyl(octanoyl) transferase: lipB (SOY78_05750).
(2) [Lipoyl-carrier protein E2]-N6-octanoyl-L-lysine => Enzyme N6-(dihydrolipoyl)lysine. [Lipoyl-carrier protein E2]-N6-octanoyl-L-lysine + [Fe-S] cluster scaffold protein carrying a [4Fe-4S]2+ cluster + 2 S-Adenosyl-L-methionine + 2 Reduced [2Fe-2S] ferredoxin + 8 H+ <=> Enzyme N6-(dihydrolipoyl)lysine + [Fe-S] cluster scaffold protein + 2 Hydrogen sulfide + 4 Fe2+ + 2 L-Methionine + 2 5'-Deoxyadenosine + 2 Oxidized [2Fe-2S] ferredoxin (R12423, EC 2.8.1.8). Catalysed by lipoyl synthase: lipA (SOY78_05745).
(3) From the substrate of step 1: Octanoyl-[acp] => [Glycine cleavage system H]-N6-octanoyl-L-lysine. Octanoyl-[acp] + Glycine cleavage system H <=> [Glycine cleavage system H]-N6-octanoyl-L-lysine + Acyl-carrier protein (R12428, EC 2.3.1.181). Catalysed by lipoyl(octanoyl) transferase: lipB.
(4) [Glycine cleavage system H]-N6-octanoyl-L-lysine => Dihydrolipoylprotein. [Glycine cleavage system H]-N6-octanoyl-L-lysine + [Fe-S] cluster scaffold protein carrying a [4Fe-4S]2+ cluster + 2 S-Adenosyl-L-methionine + 2 Reduced [2Fe-2S] ferredoxin + 8 H+ <=> Dihydrolipoylprotein + [Fe-S] cluster scaffold protein + 2 Hydrogen sulfide + 4 Fe2+ + 2 L-Methionine + 2 5'-Deoxyadenosine + 2 Oxidized [2Fe-2S] ferredoxin (R12424, EC 2.8.1.8). Catalysed by lipoyl synthase: lipA.

[Adenine ribonucleotide biosynthesis, IMP => ADP,ATP (module M00049, complete in this genome)]
(1) IMP => N6-(1,2-Dicarboxyethyl)-AMP. Reaction R01135.
(2) N6-(1,2-Dicarboxyethyl)-AMP => AMP. N6-(1,2-Dicarboxyethyl)-AMP <=> Fumarate + AMP (R01083, EC 4.3.2.2). Catalysed by adenylosuccinate lyase: purB (SOY78_02380).
(3) AMP => ADP. ATP + AMP <=> 2 ADP (R00127, EC 2.7.4.3). Catalysed by adenylate kinase: SOY78_03990.
(4) ADP => ATP. ATP + NDP <=> ADP + Nucleoside triphosphate (R00331, EC 2.7.4.6). Catalysed by nucleoside-diphosphate kinase: ndk (SOY78_07575).

[Coenzyme A biosynthesis, pantothenate => CoA (module M00120, complete in this genome)]
(1) Pantothenate => D-4'-Phosphopantothenate. ATP + Pantothenate <=> ADP + D-4'-Phosphopantothenate (R03018, EC 2.7.1.33). Catalysed by type I pantothenate kinase: coaA (SOY78_04075).
(2) D-4'-Phosphopantothenate => (R)-4'-Phosphopantothenoyl-L-cysteine. Reaction R04230 or R04231.
(3) (R)-4'-Phosphopantothenoyl-L-cysteine => Pantetheine 4'-phosphate. Reaction R03269.
(4) Pantetheine 4'-phosphate => Dephospho-CoA. ATP + Pantetheine 4'-phosphate <=> Diphosphate + Dephospho-CoA (R03035, EC 2.7.7.3). Catalysed by pantetheine-phosphate adenylyltransferase: coaD (SOY78_08175).
(5) Dephospho-CoA => CoA. ATP + Dephospho-CoA <=> ADP + CoA (R00130, EC 2.7.1.24). Catalysed by dephospho-CoA kinase: coaE (SOY78_07000).

[Siroheme biosynthesis, glutamyl-tRNA => siroheme (module M00846, partly present)]
(1) L-Glutamyl-tRNA(Glu) => (S)-4-Amino-5-oxopentanoate. Reaction R04109.
(2) (S)-4-Amino-5-oxopentanoate => 5-Aminolevulinate. 5-Aminolevulinate <=> (S)-4-Amino-5-oxopentanoate (R02272, EC 5.4.3.8). Catalysed by glutamate-1-semialdehyde 2,1-aminomutase: hemL (SOY78_04935).
(3) 5-Aminolevulinate => Porphobilinogen. 2 5-Aminolevulinate <=> Porphobilinogen + 2 H2O (R00036, EC 4.2.1.24). Catalysed by porphobilinogen synthase: hemB (SOY78_04930).
(4) Porphobilinogen => Hydroxymethylbilane. 4 Porphobilinogen + H2O <=> Hydroxymethylbilane + 4 Ammonia (R00084, EC 2.5.1.61). Catalysed by hydroxymethylbilane synthase: hemC (SOY78_04905).
(5) Hydroxymethylbilane => Uroporphyrinogen III. Reaction R03165.
(6) Uroporphyrinogen III => Precorrin 2. 2 S-Adenosyl-L-methionine + Uroporphyrinogen III <=> 2 S-Adenosyl-L-homocysteine + Precorrin 2 (R03194, EC 2.1.1.107). Catalysed by uroporphyrin-III C-methyltransferase / precorrin-2 dehydrogenase / sirohydrochlorin ferrochelatase: cobA (SOY78_07605).
(7) Precorrin 2 => Sirohydrochlorin. Precorrin 2 + NAD+ <=> Sirohydrochlorin + NADH + H+ (R03947, EC 1.3.1.76). Catalysed by uroporphyrin-III C-methyltransferase / precorrin-2 dehydrogenase / sirohydrochlorin ferrochelatase: cobA.
(8) Sirohydrochlorin => Siroheme. Siroheme + 2 H+ <=> Fe2+ + Sirohydrochlorin (R02864, EC 4.99.1.4). Catalysed by uroporphyrin-III C-methyltransferase / precorrin-2 dehydrogenase / sirohydrochlorin ferrochelatase: cobA.

[Heme biosynthesis, plants and bacteria, glutamate => heme (module M00121, partly present)]
(1) L-Glutamate => L-Glutamyl-tRNA(Glu). tRNA(Glu) + L-Glutamate + ATP <=> L-Glutamyl-tRNA(Glu) + Diphosphate + AMP (R05578, EC 6.1.1.17). Catalysed by glutamyl-tRNA synthetase: gltX (SOY78_08285), gluQRS (SOY78_11335).
(2) L-Glutamyl-tRNA(Glu) => (S)-4-Amino-5-oxopentanoate. Reaction R04109.
(3) (S)-4-Amino-5-oxopentanoate => 5-Aminolevulinate. Reaction R02272 (hemL), as in step 2 of module M00846.
(4) 5-Aminolevulinate => Porphobilinogen. Reaction R00036 (hemB), as in step 3 of module M00846.
(5) Porphobilinogen => Hydroxymethylbilane. Reaction R00084 (hemC), as in step 4 of module M00846.
(6) Hydroxymethylbilane => Uroporphyrinogen III. Reaction R03165.
(7) Uroporphyrinogen III => Coproporphyrinogen III. Uroporphyrinogen III <=> Coproporphyrinogen III + 4 CO2 (R03197, EC 4.1.1.37). Catalysed by uroporphyrinogen decarboxylase: hemE (SOY78_04885).
(8) Coproporphyrinogen III => Protoporphyrinogen IX. Reaction R03220 or R06895.
(9) Protoporphyrinogen IX => Protoporphyrin. Reaction R03222 or R09489 or R12605.
(10) Protoporphyrin => Heme. Reaction R00310.

[NAD biosynthesis, aspartate => quinolinate => NAD (module M00115, partly present)]
(1) L-Aspartate => Iminoaspartate. Reaction R00481 or R07410 or R07407.
(2) Iminoaspartate => Quinolinate. Quinolinate + 2 H2O + Orthophosphate <=> Iminoaspartate + Glycerone phosphate (R04292, EC 2.5.1.72). Catalysed by quinolinate synthase: nadA (SOY78_04660).
(3) Quinolinate => Nicotinate D-ribonucleotide. Nicotinate D-ribonucleotide + Diphosphate + CO2 <=> Quinolinate + 5-Phospho-alpha-D-ribose 1-diphosphate (R03348, EC 2.4.2.19). Catalysed by nicotinate-nucleotide pyrophosphorylase (carboxylating): nadC (SOY78_04655).
(4) Nicotinate D-ribonucleotide => Deamino-NAD+. ATP + Nicotinate D-ribonucleotide <=> Diphosphate + Deamino-NAD+ (R03005, EC 2.7.7.18). Catalysed by nicotinate-nucleotide adenylyltransferase: nadD (SOY78_07530).
(5) Deamino-NAD+ => NAD+. ATP + Deamino-NAD+ + Ammonia <=> AMP + Diphosphate + NAD+ (R00189, EC 6.3.1.5). Catalysed by NAD+ synthase: nadE (SOY78_00235).

[Pyrimidine ribonucleotide biosynthesis, UMP => UDP/UTP,CDP/CTP (module M00052, partly present)]
(1) UMP <=> UDP. ATP + UMP <=> ADP + UDP (R00158, EC 2.7.4.22). Catalysed by uridylate kinase: pyrH (SOY78_09230).
(2) UDP <=> UTP. ATP + UDP <=> ADP + UTP (R00156, EC 2.7.4.6). Catalysed by nucleoside-diphosphate kinase: ndk.
(3) UTP => CTP. Reaction R00571 or R00573.
(4) CTP <=> CDP. ATP + CDP <=> ADP + CTP (R00570, EC 2.7.4.6). Catalysed by nucleoside-diphosphate kinase: ndk.

[Pantothenate biosynthesis, valine/L-aspartate => pantothenate (module M00119, partly present)]
(1) L-Valine <=> 3-Methyl-2-oxobutanoic acid. Reaction R01214.
(2) 3-Methyl-2-oxobutanoic acid => 2-Dehydropantoate. 5,10-Methylenetetrahydrofolate + 3-Methyl-2-oxobutanoic acid + H2O <=> Tetrahydrofolate + 2-Dehydropantoate (R01226, EC 2.1.2.11). Catalysed by 3-methyl-2-oxobutanoate hydroxymethyltransferase: panB (SOY78_05710).
(3) 2-Dehydropantoate => (R)-Pantoate. Reaction R02472.
(4) New starting compound: L-Aspartate => beta-Alanine. L-Aspartate <=> beta-Alanine + CO2 (R00489, EC 4.1.1.11). Catalysed by aspartate 1-decarboxylase: panD (SOY78_02435).
(5) (R)-Pantoate + beta-Alanine => Pantothenate. ATP + (R)-Pantoate + beta-Alanine <=> AMP + Diphosphate + Pantothenate (R02473, EC 6.3.2.1). Catalysed by pantoate--beta-alanine ligase: panC (SOY78_00480).

[Thiamine biosynthesis, archaea, AIR (+ NAD+) => TMP/TPP (module M00896, partly present)]
(1) Glycine + NAD+ => ADP-5-ethyl-4-methylthiazole-2-carboxylate. Reaction R12026.
(2) ADP-5-ethyl-4-methylthiazole-2-carboxylate => 2-(2-Carboxy-4-methylthiazol-5-yl)ethyl phosphate. Reaction R10711.
(3) New starting compound: Aminoimidazole ribotide => 4-Amino-2-methyl-5-(phosphooxymethyl)pyrimidine. Aminoimidazole ribotide + S-Adenosyl-L-methionine <=> 4-Amino-2-methyl-5-(phosphooxymethyl)pyrimidine + 5'-Deoxyadenosine + L-Methionine + Formate + CO (R03472, EC 4.1.99.17). Catalysed by phosphomethylpyrimidine synthase: thiC (SOY78_08660).
(4) 4-Amino-2-methyl-5-(phosphooxymethyl)pyrimidine => 4-Amino-5-hydroxymethyl-2-methylpyrimidine diphosphate. ATP + 4-Amino-2-methyl-5-(phosphooxymethyl)pyrimidine <=> ADP + 4-Amino-5-hydroxymethyl-2-methylpyrimidine diphosphate (R04509, EC 2.7.4.7). Catalysed by hydroxymethylpyrimidine/phosphomethylpyrimidine kinase: thiD (SOY78_08650).
(5) 4-Amino-5-hydroxymethyl-2-methylpyrimidine diphosphate + 2-(2-Carboxy-4-methylthiazol-5-yl)ethyl phosphate => Thiamin monophosphate. 4-Amino-5-hydroxymethyl-2-methylpyrimidine diphosphate + 2-(2-Carboxy-4-methylthiazol-5-yl)ethyl phosphate <=> Thiamin monophosphate + Diphosphate + CO2 (R10712, EC 2.5.1.3). Catalysed by thiamine-phosphate pyrophosphorylase: thiE (SOY78_08640).
(6) Thiamin monophosphate => Thiamin diphosphate. Reaction R00617.

[Further reactions]
* Isochorismate => 2-Succinyl-5-enolpyruvyl-6-hydroxy-3-cyclohexene-1-carboxylate. Isochorismate + 2-Oxoglutarate <=> 2-Succinyl-5-enolpyruvyl-6-hydroxy-3-cyclohexene-1-carboxylate + CO2 (R08165, EC 2.2.1.9). Catalysed by 2-succinyl-5-enolpyruvyl-6-hydroxy-3-cyclohexene-1-carboxylate synthase: menD (SOY78_03600).
* Malonyl-[acp] methyl ester => 3-Ketoglutaryl-[acp] methyl ester. Malonyl-[acp] methyl ester + Malonyl-[acyl-carrier protein] <=> 3-Ketoglutaryl-[acp] methyl ester + CO2 + Acyl-carrier protein (R10115, EC 2.3.1.179). Catalysed by 3-oxoacyl-[acyl-carrier-protein] synthase II: fabF (SOY78_07960).
* Glutaryl-[acp] methyl ester => 3-Ketopimeloyl-[acp] methyl ester. Glutaryl-[acp] methyl ester + Malonyl-[acyl-carrier protein] <=> 3-Ketopimeloyl-[acp] methyl ester + CO2 + Acyl-carrier protein (R10119, EC 2.3.1.179). Catalysed by 3-oxoacyl-[acyl-carrier-protein] synthase II: fabF.
* GTP => 2,5-Diamino-6-(5-phospho-D-ribosylamino)pyrimidin-4(3H)-one. GTP + 4 H2O <=> Formate + 2,5-Diamino-6-(5-phospho-D-ribosylamino)pyrimidin-4(3H)-one + 2 Orthophosphate (R00425, EC 3.5.4.25). Catalysed by 3,4-dihydroxy 2-butanone 4-phosphate synthase / GTP cyclohydrolase II: ribB (SOY78_07215).
* 2,5-Diamino-6-(5-phospho-D-ribosylamino)pyrimidin-4(3H)-one => 5-Amino-6-(5'-phosphoribosylamino)uracil. 2,5-Diamino-6-(5-phospho-D-ribosylamino)pyrimidin-4(3H)-one + H2O <=> 5-Amino-6-(5'-phosphoribosylamino)uracil + Ammonia (R03459, EC 3.5.4.26). Catalysed by diaminohydroxyphosphoribosylaminopyrimidine deaminase / 5-amino-6-(5-phosphoribosylamino)uracil reductase: ribD (SOY78_07225).
* 5-Amino-6-(5'-phosphoribosylamino)uracil => 5-Amino-6-(5'-phospho-D-ribitylamino)uracil. 5-Amino-6-(5'-phospho-D-ribitylamino)uracil + NADP+ <=> 5-Amino-6-(5'-phosphoribosylamino)uracil + NADPH + H+ (R03458, EC 1.1.1.193). Catalysed by diaminohydroxyphosphoribosylaminopyrimidine deaminase / 5-amino-6-(5-phosphoribosylamino)uracil reductase: ribD.
* D-Ribulose 5-phosphate => L-3,4-Dihydroxybutan-2-one 4-phosphate. D-Ribulose 5-phosphate <=> L-3,4-Dihydroxybutan-2-one 4-phosphate + Formate (R07281, EC 4.1.99.12). Catalysed by 3,4-dihydroxy 2-butanone 4-phosphate synthase / GTP cyclohydrolase II: ribB.
* 5-Amino-6-(1-D-ribitylamino)uracil + L-3,4-Dihydroxybutan-2-one 4-phosphate => 6,7-Dimethyl-8-(D-ribityl)lumazine. 5-Amino-6-(1-D-ribitylamino)uracil + L-3,4-Dihydroxybutan-2-one 4-phosphate <=> 6,7-Dimethyl-8-(D-ribityl)lumazine + 2 H2O + Orthophosphate (R04457, EC 2.5.1.78). Catalysed by 6,7-dimethyl-8-ribityllumazine synthase: ribH (SOY78_07210).
* D-Fructose 6-phosphate => D-Mannose 6-phosphate. D-Mannose 6-phosphate <=> D-Fructose 6-phosphate (R00772, EC 5.3.1.8). Catalysed by mannose-6-phosphate isomerase: manA (SOY78_10155).
* 7,8-Dihydroneopterin => 6-(Hydroxymethyl)-7,8-dihydropterin. 7,8-Dihydroneopterin <=> Glycolaldehyde + 6-(Hydroxymethyl)-7,8-dihydropterin (R03504, EC 4.1.2.25). Catalysed by 7,8-dihydroneopterin aldolase/epimerase/oxygenase: folB (SOY78_00545).
* 6-(Hydroxymethyl)-7,8-dihydropterin => Dihydropteroate. 6-(Hydroxymethyl)-7,8-dihydropterin + 4-Aminobenzoate <=> Dihydropteroate + H2O (R03066, EC 2.5.1.15). Catalysed by dihydropteroate synthase: folP (SOY78_00550).
* 6-Hydroxymethyl-7,8-dihydropterin diphosphate => Dihydropteroate. 6-Hydroxymethyl-7,8-dihydropterin diphosphate + 4-Aminobenzoate <=> Diphosphate + Dihydropteroate (R03067, EC 2.5.1.15). Catalysed by dihydropteroate synthase: folP.
* D-Glucose 1-phosphate => UDP-glucose. UTP + D-Glucose 1-phosphate <=> Diphosphate + UDP-glucose (R00289, EC 2.7.7.9). Catalysed by UTP--glucose-1-phosphate uridylyltransferase: galU (SOY78_08170).
* 2-Oxo-3-hydroxy-4-phosphobutanoate <=> O-Phospho-4-hydroxy-L-threonine. O-Phospho-4-hydroxy-L-threonine + 2-Oxoglutarate <=> 2-Oxo-3-hydroxy-4-phosphobutanoate + L-Glutamate (R05085, EC 2.6.1.52). Catalysed by phosphoserine aminotransferase: serC (SOY78_10650).
* L-Glutamine => Carbamoyl phosphate. 2 ATP + L-Glutamine + HCO3- + H2O <=> 2 ADP + Orthophosphate + L-Glutamate + Carbamoyl phosphate (R00575, EC 6.3.5.5). Catalysed by carbamoyl-phosphate synthase large subunit: SOY78_04200; carbamoyl-phosphate synthase small subunit: carA (SOY78_06170).
* Orotate + 5-Phospho-alpha-D-ribose 1-diphosphate => Orotidine 5'-phosphate. Orotidine 5'-phosphate + Diphosphate <=> Orotate + 5-Phospho-alpha-D-ribose 1-diphosphate (R01870, EC 2.4.2.10). Catalysed by orotate phosphoribosyltransferase: pyrE (SOY78_00225).
* Orotidine 5'-phosphate => UMP. Orotidine 5'-phosphate <=> UMP + CO2 (R00965, EC 4.1.1.23). Catalysed by orotidine-5'-phosphate decarboxylase: pyrF (SOY78_06180).
* Dethiobiotin => Biotin. Dethiobiotin + Sulfur donor + 2 S-Adenosyl-L-methionine + 2 e- + 2 H+ <=> Biotin + 2 L-Methionine + 2 5'-Deoxyadenosine (R01078, EC 2.8.1.6). Catalysed by biotin synthase: bioB (SOY78_11600).
* Tetrahydrofolate => 5,10-Methylenetetrahydrofolate. 5,10-Methylenetetrahydrofolate + Glycine + H2O <=> Tetrahydrofolate + L-Serine (R00945, EC 2.1.2.1). Catalysed by glycine hydroxymethyltransferase: glyA (SOY78_10410).
* D-Ribose 5-phosphate + D-Glyceraldehyde 3-phosphate + L-Glutamine => Pyridoxal phosphate. D-Ribose 5-phosphate + D-Glyceraldehyde 3-phosphate + L-Glutamine <=> Pyridoxal phosphate + L-Glutamate + 3 H2O + Orthophosphate (R10089, EC 4.3.3.6). Catalysed by pyridoxal 5'-phosphate synthase pdxS subunit: pdxS (SOY78_02605); pyridoxal 5'-phosphate synthase pdxT subunit: pdxT (SOY78_02610).
* Heme => Heme O. Heme + H2O + trans,trans-Farnesyl diphosphate <=> Heme O + Diphosphate (R07411, EC 2.5.1.141). Catalysed by heme o synthase: SOY78_06870.
* GTP => 7,8-Dihydroneopterin 3'-triphosphate. GTP + H2O <=> 7,8-Dihydroneopterin 3'-triphosphate + Formate (R00424, EC 3.5.4.16). Catalysed by GTP cyclohydrolase IA: folE (SOY78_00555).
* 4-Methyl-5-(2-phosphooxyethyl)thiazole + 4-Amino-5-hydroxymethyl-2-methylpyrimidine diphosphate => Thiamin monophosphate. 4-Amino-5-hydroxymethyl-2-methylpyrimidine diphosphate + 4-Methyl-5-(2-phosphooxyethyl)thiazole <=> Diphosphate + Thiamin monophosphate (R03223, EC 2.5.1.3). Catalysed by thiamine-phosphate pyrophosphorylase: thiE.
* 4-Amino-5-hydroxymethyl-2-methylpyrimidine => 4-Amino-2-methyl-5-(phosphooxymethyl)pyrimidine. ATP + 4-Amino-5-hydroxymethyl-2-methylpyrimidine <=> ADP + 4-Amino-2-methyl-5-(phosphooxymethyl)pyrimidine (R03471, EC 2.7.1.49). Catalysed by hydroxymethylpyrimidine/phosphomethylpyrimidine kinase: thiD.
* Enzyme N6-(dihydrolipoyl)lysine <=> Enzyme N6-(lipoyl)lysine. Enzyme N6-(dihydrolipoyl)lysine + NAD+ <=> Enzyme N6-(lipoyl)lysine + NADH + H+ (R07618, EC 1.8.1.4). Catalysed by dihydrolipoyl dehydrogenase: lpdA (SOY78_05770).
* L-Methionine => S-Adenosyl-L-methionine. Orthophosphate + Diphosphate + S-Adenosyl-L-methionine <=> ATP + L-Methionine + H2O (R00177, EC 2.5.1.6). Catalysed by S-adenosylmethionine synthetase: metK (SOY78_06205).

[Other genes on the map]
* folK (SOY78_00540): 2-amino-4-hydroxy-6-hydroxymethyldihydropteridine diphosphokinase [K00950; EC 2.7.6.3]

[Modules complete in this genome]
* Adenine ribonucleotide biosynthesis, IMP => ADP,ATP (M00049)
* Coenzyme A biosynthesis, pantothenate => CoA (M00120)
* Lipoic acid biosynthesis, plants and bacteria, octanoyl-ACP => dihydrolipoyl-E2/H (M00881)
* Pyridoxal phosphate biosynthesis, R5P + glyceraldehyde-3P + glutamine => pyridoxal-P (M00916)
